One subsystem of NT5076 (franciscozorrilla/melanie_screen_GEMs), a genome-scale metabolic model of an organism or community that the file does not name: 17 reactions and 15 genes.
The model file names no subsystems; reactions are grouped by the subsystem or pathway that their identifiers have in BiGG, VMH, KEGG or MetaCyc, so a group may be only a fragment of its pathway.

- S-Adenosyl-L-homocysteine + H2O ⇌ Adenosine + L-Homocysteine in the cytosol. Adenosylhomocysteinase (EC 3.3.1.1), no gene assigned.
- 5-Methyltetrahydrofolate + L-Homocysteine → H+ + L-Methionine + 5,6,7,8-Tetrahydrofolate in the cytosol. Methionine synthase (EC 2.1.1.13), encoded by NZ_AAXA02000003_1_39 or NZ_AAXA02000015_1_63.
- ATP + H2O + L-Methionine → S-Adenosyl-L-methionine + Phosphate + Diphosphate in the cytosol. Methionine adenosyltransferase (EC 2.5.1.6), encoded by NZ_AAXA02000011_1_94.
- H2O + L-Methionine → 2-Oxobutanoate + Ammonium + Methanethiol in the cytosol. Methionine g lyase (EC 4.4.1.11), encoded by NZ_AAXA02000013_1_104.
- Hydrogen peroxide + L-Methionine → H2O + L-Methionine Sulfoxide in the cytosol. Methionine oxidation (spontaneous), spontaneous (no gene).
- L-Methionine Sulfoxide + Reduced thioredoxin → H2O + L-Methionine + Oxidized thioredoxin in the cytosol. L-methionine-S-oxide reductase (EC 1.8.4.14), encoded by NZ_AAXA02000005_1_20 or NZ_AAXA02000006_1_13 or NZ_AAXA02000015_1_718.
- Hydrogen peroxide + L-Methionine → H2O + L-methionine-R-sulfoxide in the cytosol. Methionine oxidation 2 (spontaneous), spontaneous (no gene).
- L-methionine-R-sulfoxide + Reduced thioredoxin → H2O + L-Methionine + Oxidized thioredoxin in the cytosol. L-methionine-R-sulfoxide reductase (EC 1.8.4.14), encoded by NZ_AAXA02000005_1_20 or NZ_AAXA02000006_1_13 or NZ_AAXA02000015_1_718.
- S-Adenosyl-L-homocysteine + H2O → Adenine + S-Ribosyl-L-homocysteine in the cytosol. S-adenosylhomocysteine nucleosidase (EC 3.2.2.9), encoded by NZ_AAXA02000015_1_590.
- S-Ribosyl-L-homocysteine → 4,5-dihydroxy-2,3-pentanedione + L-Homocysteine in the cytosol. S-ribosylhomocysteine cleavage enzyme (EC 4.4.1.21), encoded by NZ_AAXA02000013_1_279.
- 4,5-dihydroxy-2,3-pentanedione → H2O + 4-hydroxy-5-methyl-3(2H)-furanone in the cytosol. 4,5-dihydroxy-2,3-pentanedione cyclization (spontaneous), spontaneous (no gene).
- Acetyl-CoA + L-Homoserine ⇌ Coenzyme A + O Acetyl L homoserine in the cytosol. Homoserine O trans acetylase (EC 2.3.1.31), encoded by NZ_AAXA02000013_1_298 or NZ_AAXA02000016_1_110.
- Hydrogen sulfide + O Acetyl L homoserine → Acetate + H+ + L-Homocysteine in the cytosol. O acetylhomoserine  thiol  lyase (EC 2.5.1.49), encoded by NZ_AAXA02000013_1_69 or NZ_AAXA02000015_1_715 or NZ_AAXA02000016_1_110.
- L-Homoserine + Succinyl-CoA → Coenzyme A + O-Succinyl-L-homoserine in the cytosol. Homoserine O-succinyltransferase (EC 2.3.1.46), encoded by NZ_AAXA02000013_1_298.
- L-Cysteine + O-Succinyl-L-homoserine → L-Cystathionine + H+ + Succinate in the cytosol. O-succinylhomoserine lyase (L-cysteine) (EC 2.5.1.48), encoded by NZ_AAXA02000016_1_110.
- L-Cystathionine + H2O → L-Homocysteine + Ammonium + Pyruvate in the cytosol. Cystathionine b-lyase (EC 4.4.1.8), encoded by NZ_AAXA02000014_1_99 or NZ_AAXA02000015_1_271.
- Hydrogen sulfide + O-Succinyl-L-homoserine → H+ + L-Homocysteine + Succinate in the cytosol. O-succinylhomoserine lyase (H2S) (EC 2.5.1.48), encoded by NZ_AAXA02000016_1_110.

Genes: NZ_AAXA02000015_1_590, NZ_AAXA02000013_1_69, NZ_AAXA02000015_1_715, NZ_AAXA02000016_1_110, NZ_AAXA02000014_1_99, NZ_AAXA02000015_1_271, NZ_AAXA02000013_1_298, NZ_AAXA02000011_1_94, NZ_AAXA02000013_1_104, NZ_AAXA02000003_1_39, NZ_AAXA02000015_1_63, NZ_AAXA02000005_1_20, NZ_AAXA02000006_1_13, NZ_AAXA02000015_1_718, NZ_AAXA02000013_1_279

Subsystem: Methionine Metabolism